One subsystem of AGORA2 Salmonella enterica subsp enterica serovar Newport str CVM 4176, a genome-scale metabolic model of Salmonella enterica subsp enterica serovar Newport str CVM 4176, version 2.01: 13 reactions and 14 genes.

1. adenylsuccinate lyase, EC 4.3.2.2
   N6-(1,2-Dicarboxyethyl)-AMP ⇌ AMP + Fumarate  (cytosol)
   Genes: (SEEN176_RS39325 or WP_000423761.1) or (WP_000423761.1 or SEEN176_RS39325)

2. adenylosuccinate lyase, EC 4.3.2.2
   (S)-2-[5-Amino-1-(5-phospho-D-ribosyl)imidazole-4-carboxamido]succinate ⇌ 5-Amino-1-(5-Phospho-D-ribosyl)imidazole-4-carboxamide + Fumarate  (cytosol)
   Genes: (SEEN176_RS39325 or WP_000423761.1) or (SEEN176_RS39325 or WP_000423761.1)

3. Phosphoribosylaminoimidazolecarboxamide Formyltransferase, EC 2.1.2.3
   10-Formyltetrahydrofolate + 5-Amino-1-(5-Phospho-D-ribosyl)imidazole-4-carboxamide ⇌ 5-Formamido-1-(5-phospho-D-ribosyl)imidazole-4-carboxamide + 5,6,7,8-Tetrahydrofolate  (cytosol)
   Genes: 859197.3.4933_12.peg

4. IMP Cyclohydrolase, EC 2.1.2.3, 3.5.4.10
   H2O + IMP ⇌ 5-Formamido-1-(5-phospho-D-ribosyl)imidazole-4-carboxamide  (cytosol)
   Genes: 859197.3.4933_12.peg

5. Glutamine Phosphoribosyldiphosphate Amidotransferase, EC 2.4.2.14
   L-glutamine + H2O + 5-Phospho-alpha-D-ribose 1-diphosphate → L-glutamate + Diphosphate + 5-Phospho-beta-D-ribosylamine  (cytosol)
   Genes: 859197.3.1343.peg

6. phosphoribosylglycinamide synthetase, EC 6.3.4.13
   ATP + Glycine + 5-Phospho-beta-D-ribosylamine → ADP + N1-(5-Phospho-D-ribosyl)glycinamide + H+ + phosphate  (cytosol)
   Genes: 859197.3.4932.peg

7. phosphoribosylglycinamide formyltransferase, irreversible, EC 2.1.2.2
   10-Formyltetrahydrofolate + N1-(5-Phospho-D-ribosyl)glycinamide → N2-Formyl-N1-(5-phospho-D-ribosyl)glycinamide + H+ + 5,6,7,8-Tetrahydrofolate  (cytosol)
   Genes: 859197.3.1821_3.peg or 859197.3.2319_4.peg

8. Phosphoribosylformylglycinamidine Synthase, EC 6.3.5.3
   ATP + N2-Formyl-N1-(5-phospho-D-ribosyl)glycinamide + L-glutamine + H2O → ADP + 2-(Formamido)-N1-(5-phospho-D-ribosyl)acetamidine + L-glutamate + H+ + phosphate  (cytosol)
   Genes: 859197.3.1891_5_6.peg or 859197.3.1891_5_6.peg

9. phosphoribosylaminoimidazole synthase, EC 6.3.3.1
   ATP + 2-(Formamido)-N1-(5-phospho-D-ribosyl)acetamidine → ADP + 5-amino-1-(5-phospho-D-ribosyl)imidazole + 2 H+ + phosphate  (cytosol)
   Genes: 859197.3.1820_8.peg

10. Phosphoribosylaminoimidazole carboxylase, EC 4.1.1.21
   5-amino-1-(5-phospho-D-ribosyl)imidazole + ATP + Bicarbonate → 5-amino-1-(5-phospho-D-ribosyl)imidazole-4-carboxylate + ADP + H+ + phosphate  (cytosol)
   Genes: 859197.3.558_9.peg

11. phosphoribosylaminoimidazolesuccinocarboxamide synthase, EC 6.3.2.6
   5-amino-1-(5-phospho-D-ribosyl)imidazole-4-carboxylate + L-aspartate + ATP → (S)-2-[5-Amino-1-(5-phospho-D-ribosyl)imidazole-4-carboxamido]succinate + ADP + H+ + phosphate  (cytosol)
   Genes: 859197.3.1806_10.peg

12. GAR transformylase-T, EC 2.1.2.-
   ATP + Formate + N1-(5-Phospho-D-ribosyl)glycinamide → ADP + N2-Formyl-N1-(5-phospho-D-ribosyl)glycinamide + H+ + phosphate  (cytosol)
   Genes: SEEN176_RS36525 or WP_000173429.1

13. Insosine Kinase, EC 2.7.1.73
   ATP + Inosine → ADP + H+ + IMP  (cytosol)
   Genes: SEEN176_RS28170

Subsystem: Purine synthesis